One subsystem of Path2Models BMID000000141057, a genome-scale metabolic model of Clostridium saccharolyticum (strain ATCC 35040 / DSM 2544 / NRCC 2533 / WM1): 24 reactions and 23 genes.
The model assigns no subsystems; reactions are grouped by the KEGG pathway of their KEGG reaction, so a group may be only a fragment of its pathway. Arrows are two-way because the pipeline did not curate directions.

reaction | equation | compartment | EC | gene rule | PMID
R03898 | H2O + citraconate(2-) <=> D-erythro-3-methylmalate(2-) | intracellular | 4.2.1.35 | Closa_2203 or Closa_2204 | -
(2R,3S)-3-methylmalate:NAD+ oxidoreductase | NADH(2-) + CO(2) + 2-oxobutanoate <=> D-erythro-3-methylmalate(2-) + NAD(+) | intracellular | 1.1.1.85, 1.1.1.n5 | Closa_3657 | -
3-Isopropylmalate:NAD+ oxidoreductase | H(+) + NADH(2-) + (2S)-2-isopropyl-3-oxosuccinate(2-) <=> NAD(+) + (2R,3S)-3-isopropylmalate(2-) | intracellular | 1.1.1.85 | Closa_3657 or MetaCyc_GHTP_3737_MONOMER | -
3-Isopropylmalate hydro-lyase | (2R,3S)-3-isopropylmalate(2-) <=> 2-isopropylmaleate(2-) + H2O | intracellular | 4.2.1.33 | Closa_2203 or Closa_2204 or MetaCyc_GHTP_2263_MONOMER or MetaCyc_GHTP_2264_MONOMER | -
2-Isopropylmalate hydro-lyase | (2S)-2-isopropylmalate(2-) <=> 2-isopropylmaleate(2-) + H2O | intracellular | 4.2.1.33 | Closa_2203 or Closa_2204 or MetaCyc_GHTP_2263_MONOMER or MetaCyc_GHTP_2264_MONOMER | -
L-leucine:NAD+ oxidoreductase (deaminating) | H(+) + NADH(2-) + NH4(+) + 4-methyl-2-oxopentanoate <=> L-leucine zwitterion + H2O + NAD(+) | intracellular | 1.4.1.9 | Closa_2301 | -
L-Leucine:2-oxoglutarate aminotransferase | 4-methyl-2-oxopentanoate + L-glutamate <=> L-leucine zwitterion + 2-oxoglutarate | intracellular | 2.6.1.42, 2.6.1.6, 2.6.1.67 | Closa_2301 or MetaCyc_GHTP_2366_MONOMER | -
L-Valine:2-oxoglutarate aminotransferase | 3-methyl-2-oxobutanoate + L-glutamate <=> L-valine zwitterion + 2-oxoglutarate | intracellular | 2.6.1.42, 2.6.1.6 | Closa_2301 or Closa_2622 or MetaCyc_GHTP_2366_MONOMER | -
L-Isoleucine:2-oxoglutarate aminotransferase | 2-oxoglutarate + L-isoleucine zwitterion <=> (S)-3-methyl-2-oxovalerate + L-glutamate | intracellular | 2.6.1.42, 2.6.1.67 | Closa_2301 or MetaCyc_GHTP_2366_MONOMER | -
(R)-2,3-Dihydroxy-3-methylpentanoate hydro-lyase | H2O + (S)-3-methyl-2-oxovalerate <=> (2R,3R)-2,3-dihydroxy-3-methylpentanoate | intracellular | 4.2.1.9 | Closa_3326 or Closa_3656 or MetaCyc_GHTP_3394_MONOMER or MetaCyc_GHTP_3736_MONOMER | -
(R)-2,3-Dihydroxy-3-methylpentanoate:NADP+ oxidoreductase (isomerizing) | H(+) + (R)-3-hydroxy-3-methyl-2-oxopentanoate + NADPH <=> (2R,3R)-2,3-dihydroxy-3-methylpentanoate + NADP(+) | intracellular | 1.1.1.86 | Closa_2206 | -
(R)-2,3-Dihydroxy-3-methylbutanoate:NADP+ oxidoreductase (isomerizing) | H(+) + 3-hydroxy-3-methyl-2-oxobutanoate + NADPH <=> NADP(+) + 2,3-dihydroxy-3-methylbutanoate | intracellular | 1.1.1.86 | Closa_2206 | -
2,3-Dihydroxy-3-methylbutanoate hydro-lyase | 2,3-dihydroxy-3-methylbutanoate <=> H2O + 3-methyl-2-oxobutanoate | intracellular | 4.2.1.9 | Closa_3326 or Closa_3656 or MetaCyc_GHTP_3394_MONOMER or MetaCyc_GHTP_3736_MONOMER | -
acetyl-CoA:3-methyl-2-oxobutanoate C-acetyltransferase (thioester-hydrolysing, carboxymethyl-forming) | H2O + acetyl-CoA(4-) + 3-methyl-2-oxobutanoate <=> H(+) + CoA + (2S)-2-isopropylmalate(2-) | intracellular | 2.3.3.13, 4.1.3.12 | Closa_3840 or MetaCyc_GHTP_3919_MONOMER | -
L-Valine:pyruvate aminotransferase | 3-methyl-2-oxobutanoate + L-alanine zwitterion <=> L-valine zwitterion + pyruvate | intracellular | 2.6.1.66 | Closa_2622 or Closa_2301 | -
pyruvate:2-oxobutanoate acetaldehydetransferase (decarboxylating) | H(+) + 2-oxobutanoate + pyruvate <=> (S)-2-hydroxy-2-ethyl-3-oxobutanoate + CO(2) | intracellular | 2.2.1.6, 4.1.3.18 | Closa_0571 or Closa_2207 or Closa_3655 or MetaCyc_GHTP_2267_MONOMER or MetaCyc_GHTP_3735_MONOMER | -
(S)-2-Aceto-2-hydroxybutanoate:NADP+ oxidoreductase (isomerizing) | (S)-2-hydroxy-2-ethyl-3-oxobutanoate <=> (R)-3-hydroxy-3-methyl-2-oxopentanoate | intracellular | 1.1.1.86, 5.4.99.3 | Closa_2206 | -
pyruvate:pyruvate acetaldehydetransferase (decarboxylating) | H(+) + 2 pyruvate <=> CO(2) + 2-acetyllactate | intracellular | 2.2.1.6, 4.1.3.18 | Closa_0571 or Closa_2207 or Closa_3655 or MetaCyc_GHTP_2267_MONOMER or MetaCyc_GHTP_3735_MONOMER | -
2-Acetolactate methylmutase | 3-hydroxy-3-methyl-2-oxobutanoate <=> 2-acetyllactate | intracellular | 1.1.1.86, 5.4.99.3 | Closa_2206 | -
R01652 | H(+) + (2S)-2-isopropyl-3-oxosuccinate(2-) <=> CO(2) + 4-methyl-2-oxopentanoate | intracellular | 1.1.1.85 | Closa_3657 | -
L-Valine:NAD+ oxidoreductase(deaminating) | H(+) + NADH(2-) + NH4(+) + 3-methyl-2-oxobutanoate <=> L-valine zwitterion + H2O + NAD(+) | intracellular | 1.4.1.23, 1.4.1.9 | Closa_2301 or Closa_2622 | -
L-Isoleucine:NAD+ oxidoreductase(deaminating) | H2O + L-isoleucine zwitterion + NAD(+) <=> H(+) + NADH(2-) + NH4(+) + (S)-3-methyl-2-oxovalerate | intracellular | 1.4.1.9 | Closa_2301 | -
L-threonine ammonia-lyase (2-oxobutanoate-forming) | NH4(+) + 2-oxobutanoate <=> L-threonine zwitterion | intracellular | 4.3.1.19 | Closa_1922 or MetaCyc_GHTP_1981_MONOMER | -
(R)-2-Methylmalate hydro-lyase | H2O + citraconate(2-) <=> D-citramalate(2-) | intracellular | 4.2.1.35 | Closa_2203 or Closa_2204 | -

Genes: Closa_1922, MetaCyc_GHTP_1981_MONOMER, Closa_2301, Closa_2622, MetaCyc_GHTP_2366_MONOMER, Closa_2203, Closa_2204, Closa_3657, Closa_2206, MetaCyc_GHTP_2263_MONOMER, MetaCyc_GHTP_2264_MONOMER, MetaCyc_GHTP_3737_MONOMER, Closa_3840, MetaCyc_GHTP_3919_MONOMER, Closa_3326, Closa_3656, MetaCyc_GHTP_3394_MONOMER, MetaCyc_GHTP_3736_MONOMER, Closa_0571, Closa_2207, Closa_3655, MetaCyc_GHTP_2267_MONOMER, MetaCyc_GHTP_3735_MONOMER

Subsystem: Valine, leucine and isoleucine biosynthesis